Cardiolipin Biosynthesis CL(18:4(6Z,9Z,12Z,15Z)/14:0/18:0/20:5(5Z,8Z,11Z,14Z,17Z)) (SMP0218903)

Organism: Homo sapiens
Category: Metabolic

Summary
Cardiolipin (CL) is an important component of the inner mitochondrial membrane where it constitutes about 20% of the total lipid composition. It is essential for the optimal function of numerous enzymes that are involved in mitochondrial energy metabolism (Wikipedia). Cardiolipin biosynthesis occurs mainly in the mitochondria, but there also exists an alternative synthesis route for CDP-diacylglycerol that takes place in the endoplasmic reticulum. This second route may supplement this pathway. All membrane-localized enzymes are coloured dark green in the image. First, dihydroxyacetone phosphate (or glycerone phosphate) from glycolysis is used by the cytosolic enzyme glycerol-3-phosphate dehydrogenase [NAD(+)] to synthesize sn-glycerol 3-phosphate. Second, the mitochondrial outer membrane enzyme glycerol-3-phosphate acyltransferase esterifies an acyl-group to the sn-1 position of sn-glycerol 3-phosphate to form 1-acyl-sn-glycerol 3-phosphate (lysophosphatidic acid or LPA). Third, the enzyme 1-acyl-sn-glycerol-3-phosphate acyltransferase converts LPA into phosphatidic acid (PA or 1,2-diacyl-sn-glycerol 3-phosphate) by esterifying an acyl-group to the sn-2 position of the glycerol backbone. PA is then transferred to the inner mitochondrial membrane to continue cardiolipin synthesis. Fourth, magnesium-dependent phosphatidate cytidylyltransferase catalyzes the conversion of PA into CDP-diacylglycerol. Fifth, CDP-diacylglycerol--glycerol-3-phosphate 3-phosphatidyltransferase synthesizes phosphatidylglycerophosphate (PGP). Sixth, phosphatidylglycerophosphatase and protein-tyrosine phosphatase dephosphorylates PGP to form phosphatidylglycerol (PG). Last, cardiolipin synthase catalyzes the synthesis of cardiolipin by transferring a phosphatidyl group from a second CDP-diacylglycerol to PG. It requires a divalent metal cation cofactor.

References
PMID 16678169, PMID 21173190, PMID 22409430, PMID 18238778, PMID 16460752, PMID 24549054, PMID 7772607, PMID 14702039, PMID 17974005